Path2Models BMID000000140924: Glutathione metabolism
Organism: Thermoanaerobacter italicus (strain DSM 9252 / Ab9)
10 reactions and 13 genes.
The model assigns no subsystems; reactions are grouped by the KEGG pathway of their KEGG reaction, so a group may be only a fragment of its pathway. Arrows are two-way because the pipeline did not curate directions.

reaction | equation | compartment | EC | gene rule | PMID
MNXR2793_i: 6-phospho-D-gluconate:NADP+ 2-oxidoreductase (decarboxylating) | CO(2) + D-ribulose 5-phosphate(2-) + NADPH ⇌ 6-phosphonatooxy-D-gluconate + NADP(+) | intracellular | 1.1.1.-, 1.1.1.44 | Thit_0172 or Thit_0964 or Thit_1743 or MetaCyc_GHTM_186_MONOMER or MetaCyc_GHTM_999_MONOMER or MetaCyc_GHTM_1798_MONOMER | -
MNXR2456_i: D-glucose-6-phosphate:NADP+ 1-oxidoreductase | H(+) + 6-O-phosphono-D-glucono-1,5-lactone + NADPH ⇌ NADP(+) + beta-D-glucose 6-phosphate(2-) | intracellular | 1.1.1.49 | Thit_0965 or MetaCyc_GHTM_1000_MONOMER | -
MNXR31729_i: Isocitrate:NADP+ oxidoreductase (decarboxylating) | CO(2) + 2-oxoglutarate + NADPH ⇌ NADP(+) + isocitrate(3-) | intracellular | 1.1.1.42 | Thit_0372 | -
MNXR4895_i: S-adenosylmethioninamine:spermidine 3-aminopropyltransferase | H(+) + 5'-S-methyl-5'-thioadenosine + spermine(4+) ⇌ spermidine(3+) + S-adenosylmethioninaminium | intracellular | 2.5.1.16, 2.5.1.22 | Thit_1129 | -
MNXR4892_i: S-adenosylmethioninamine:putrescine 3-aminopropyltransferase | H(+) + spermidine(3+) + 5'-S-methyl-5'-thioadenosine ⇌ putrescine + S-adenosylmethioninaminium | intracellular | 2.5.1.16 | Thit_1129 or MetaCyc_GHTM_1166_MONOMER | -
MNXR60752_i: S-adenosylmethioninamine:cadaverine 3-aminopropyltransferase | H(+) + 5'-S-methyl-5'-thioadenosine + aminopropylcadaverine ⇌ S-adenosylmethioninaminium + cadaverine | intracellular | 2.5.1.16 | Thit_1129 | -
MNXR33124_i: 5-oxo-L-proline amidohydrolase (ATP-hydrolysing) | 2 H2O + ATP + 5-oxo-L-prolinate ⇌ H(+) + ADP + L-glutamate + phosphate | intracellular | 3.5.2.9 | MetaCyc_GHTM_83_MONOMER or MetaCyc_GHTM_522_MONOMER | -
MNXR54280_i: (5-L-Glutamyl)-L-amino-acid 5-glutamyltransferase (cyclizing) | H(+) + an L-amino acid + 5-oxo-L-prolinate ⇌ 5-L-glutamyl amino acid | intracellular | 2.3.2.4 | - | -
MNXR54737_i: glutathione:L-amino-acid 5-glutamyltransferase | H(+) + an L-amino acid + glutathione ⇌ 5-L-glutamyl amino acid + L-cysteinylglycine | intracellular | 2.3.2.2 | - | -
MNXR718_i: L-cysteinylglycine dipeptidase | H2O + L-cysteinylglycine ⇌ glycine + L-cysteine zwitterion | intracellular | 3.4.11.1, 3.4.11.2, 3.4.11.23, 3.4.13.-, 3.4.13.18, 3.4.13.3 | - | -

Genes: Thit_0172, Thit_0964, Thit_1743, MetaCyc_GHTM_186_MONOMER, MetaCyc_GHTM_999_MONOMER, MetaCyc_GHTM_1798_MONOMER, Thit_0965, MetaCyc_GHTM_1000_MONOMER, Thit_1129, MetaCyc_GHTM_1166_MONOMER, Thit_0372, MetaCyc_GHTM_83_MONOMER, MetaCyc_GHTM_522_MONOMER